# Pentose and glucuronate interconversions - Cronobacter sakazakii Sp291
KEGG pathway csz00040
Organism: Cronobacter sakazakii Sp291 (Prokaryotes > Bacteria > Enterobacteria > Cronobacter)
The steps and any description are KEGG's general ones. This genome's genes are matched to them by orthology.
Class: Metabolism > Carbohydrate metabolism

[Glucuronate degradation, glucuronate => pyruvate + glyceraldehyde-3P (module M00061, complete in this genome)]
1) D-Glucuronate <=> D-Fructuronate (R01482, EC 5.3.1.12). Catalysed by glucuronate isomerase: CSSP291_16265.
2) D-Fructuronate <=> D-Mannonate. D-Mannonate + NAD+ <=> D-Fructuronate + NADH + H+ (R02454, EC 1.1.1.57). Catalysed by fructuronate reductase: CSSP291_08555.
3) D-Mannonate <=> 2-Dehydro-3-deoxy-D-gluconate. D-Mannonate <=> 2-Dehydro-3-deoxy-D-gluconate + H2O (R05606, EC 4.2.1.8). Catalysed by mannonate dehydratase: CSSP291_05075; mannonate dehydratase: CSSP291_08550, CSSP291_20718.
4) 2-Dehydro-3-deoxy-D-gluconate <=> 2-Dehydro-3-deoxy-6-phospho-D-gluconate. ATP + 2-Dehydro-3-deoxy-D-gluconate <=> ADP + 2-Dehydro-3-deoxy-6-phospho-D-gluconate (R01541, EC 2.7.1.45). Catalysed by 2-dehydro-3-deoxygluconokinase: CSSP291_19355, CSSP291_19515.
5) 2-Dehydro-3-deoxy-6-phospho-D-gluconate <=> Pyruvate + D-Glyceraldehyde 3-phosphate. 2-Dehydro-3-deoxy-6-phospho-D-gluconate <=> D-Glyceraldehyde 3-phosphate + Pyruvate (R05605, EC 4.1.2.14). Catalysed by 2-dehydro-3-deoxyphosphogluconate aldolase / (4S)-4-hydroxy-2-oxoglutarate aldolase: CSSP291_06815.

[Galacturonate degradation, bacteria, galacturonate => pyruvate + glyceraldehyde-3P (module M00631, complete in this genome)]
1) D-Galacturonate <=> D-Tagaturonate (R01983, EC 5.3.1.12). Catalysed by glucuronate isomerase: CSSP291_16265.
2) D-Tagaturonate => D-Altronate. D-Altronate + NAD+ <=> D-Tagaturonate + NADH + H+ (R02555, EC 1.1.1.58). Catalysed by tagaturonate reductase: CSSP291_08740.
3) D-Altronate => 2-Dehydro-3-deoxy-D-gluconate. D-Altronate <=> 2-Dehydro-3-deoxy-D-gluconate + H2O (R01540, EC 4.2.1.7). Catalysed by altronate hydrolase: CSSP291_16260.
4) 2-Dehydro-3-deoxy-D-gluconate <=> 2-Dehydro-3-deoxy-6-phospho-D-gluconate. Reaction R01541 (CSSP291_19355, CSSP291_19515), as in step 4 of module M00061.
5) 2-Dehydro-3-deoxy-6-phospho-D-gluconate <=> Pyruvate + D-Glyceraldehyde 3-phosphate. Reaction R05605 (CSSP291_06815), as in step 5 of module M00061.

[Further reactions]
* UDP-glucose <=> UDP-glucuronate. UDP-glucose + H2O + 2 NAD+ <=> UDP-glucuronate + 2 NADH + 2 H+ (R00286, EC 1.1.1.22). Catalysed by UDPglucose 6-dehydrogenase: CSSP291_07410.
* D-Xylulose <=> D-Xylulose 5-phosphate. ATP + D-Xylulose <=> ADP + D-Xylulose 5-phosphate (R01639, EC 2.7.1.17). Catalysed by xylulokinase: CSSP291_19285.
* Pectin => Pectate. Pectin + n H2O <=> n Methanol + Pectate (R02362, EC 3.1.1.11). Catalysed by pectinesterase: CSSP291_12210.
* D-Glucose 1-phosphate => UDP-glucose. UTP + D-Glucose 1-phosphate <=> Diphosphate + UDP-glucose (R00289, EC 2.7.7.9). Catalysed by UTP--glucose-1-phosphate uridylyltransferase: CSSP291_05600, CSSP291_07405.
* L-Xylulose <=> L-Xylulose 1-phosphate. ATP + L-Xylulose <=> ADP + L-Xylulose 1-phosphate (R01902, EC 2.7.1.5). Catalysed by rhamnulokinase: CSSP291_17780.
* L-Xylulose 1-phosphate <=> Glycerone phosphate + Glycolaldehyde (R01785, EC 4.1.2.19). Catalysed by rhamnulose-1-phosphate aldolase: CSSP291_17790.
* D-Xylose <=> D-Xylulose (R01432, EC 5.3.1.5). Catalysed by xylose isomerase: CSSP291_19280.
* 4-(4-Deoxy-alpha-D-gluc-4-enuronosyl)-D-galacturonate => 5-Dehydro-4-deoxy-D-glucuronate. 4-(4-Deoxy-alpha-D-gluc-4-enuronosyl)-D-galacturonate <=> 2 5-Dehydro-4-deoxy-D-glucuronate (R04382, EC 4.2.2.6). Catalysed by oligogalacturonide lyase: CSSP291_02355.
* 5-Dehydro-4-deoxy-D-glucuronate <=> (4S)-4,6-Dihydroxy-2,5-dioxohexanoate (R04383, EC 5.3.1.17). Catalysed by 4-deoxy-L-threo-5-hexosulose-uronate ketol-isomerase: CSSP291_00620.
* Digalacturonate => 4-Deoxy-L-threo-hex-4-enopyranuronate. Digalacturonate <=> 4-Deoxy-L-threo-hex-4-enopyranuronate + D-Galacturonate (R13198, EC 4.2.2.6). Catalysed by oligogalacturonide lyase: CSSP291_02355.
* 4-Deoxy-L-threo-hex-4-enopyranuronate <=> 5-Dehydro-4-deoxy-D-glucuronate (R13196, EC 4.2.99.25). Catalysed by unsaturated pyranuronate lyase: CSSP291_02390.
* 2-Dehydro-3-deoxy-D-gluconate <=> (4S)-4,6-Dihydroxy-2,5-dioxohexanoate. 2-Dehydro-3-deoxy-D-gluconate + NAD+ <=> (4S)-4,6-Dihydroxy-2,5-dioxohexanoate + NADH + H+ (R01542, EC 1.1.1.127). Catalysed by 2-dehydro-3-deoxy-D-gluconate 5-dehydrogenase: CSSP291_02360, CSSP291_10160.
* D-Ribulose 5-phosphate <=> D-Xylulose 5-phosphate (R01529, EC 5.1.3.1). Catalysed by ribulose-phosphate 3-epimerase: CSSP291_20065.
* D-Ribulose <=> D-Ribulose 5-phosphate. ATP + D-Ribulose <=> ADP + D-Ribulose 5-phosphate (R01526, EC 2.7.1.16). Catalysed by L-ribulokinase: CSSP291_15165.
* L-Arabinose <=> L-Ribulose (R01761, EC 5.3.1.4). Catalysed by L-arabinose isomerase: CSSP291_15170.
* L-Ribulose <=> L-Ribulose 5-phosphate. ATP + L-Ribulose <=> ADP + L-Ribulose 5-phosphate (R02439, EC 2.7.1.16). Catalysed by L-ribulokinase: CSSP291_15165.
* L-Ribulose 5-phosphate <=> D-Xylulose 5-phosphate (R05850, EC 5.1.3.4). Catalysed by L-ribulose-5-phosphate 4-epimerase: araD (CSSP291_15175).

[Modules complete in this genome]
* Glucuronate degradation, glucuronate => pyruvate + glyceraldehyde-3P (M00061)
* Galacturonate degradation, bacteria, galacturonate => pyruvate + glyceraldehyde-3P (M00631)
